Drug metabolism in Streptococcus pneumoniae GA40410
Subsystem of AGORA2 Streptococcus pneumoniae GA40410, a genome-scale metabolic model of Streptococcus pneumoniae GA40410, version 2.01. It holds 5 reactions and 4 genes.

- Chloramphenicol + H+ + NADPH ⇌ H2O + NADP+ + Nitrosochloramphenicol in the cytosol. Chloramphenicol Microbiota nitroreduction, encoded by 760805.3.591.peg.
- Clonazepam + 3 H+ + 3 NADPH ⇌ 7-Aminoclonazepam + 2 H2O + 3 NADP+ in the cytosol. Clonazepam Microbiota nitroreduction, encoded by 760805.3.591.peg.
- Gemcitabine + H2O + H+ → 2,2-Difluorodeoxyuridine + Ammonium in the cytosol. Cytidine Deaminase (Gemcitabine), encoded by 760805.3.1263.peg or 760805.3.810.peg.
- H2O + Lactulose → D-Fructose + D-Galactose in the extracellular space. B-Galactosidase (Lactulose), Extracellular, encoded by 760805.3.615_8.peg.
- 3 H+ + 3 NADPH + Nitrazepam, Benzalin, Neozepam ⇌ 7-Amino Nitrozepam + 2 H2O + 3 NADP+ in the cytosol. Nitrazepam Microbiota nitroreduction, encoded by 760805.3.591.peg.

Genes: 760805.3.591.peg, 760805.3.1263.peg, 760805.3.810.peg, 760805.3.615_8.peg